One subsystem of 1262803.0 (lanl/friendlyNets), a genome-scale metabolic model of Clostridium sp. CAG:413: 6 reactions and 3 genes.
The model file names no subsystems; reactions are grouped by the subsystem or pathway that their identifiers have in BiGG, VMH, KEGG or MetaCyc, so a group may be only a fragment of its pathway.

1. ATP:pantothenate 4'-phosphotransferase, EC 2.7.1.33
   PAN + ATP -> 4-phosphopantothenate + ADP + H+  (cytosol)
   Genes: CDC08951.1

2. ATP:pantothenate 4'-phosphotransferase, EC 2.7.1.33
   N-Pantothenoylcysteine + ATP -> (R)-4'-Phosphopantothenoyl-L-cysteine + ADP + H+  (cytosol)
   Genes: CDC08951.1

3. (R)-Pantoate:NADP+ 2-oxidoreductase, EC 1.1.1.169
   Pantoate + NADP <-> 2-Dehydropantoate + NADPH + H+  (cytosol)
   Genes: CDC10516.1

4. ATP:pantothenate 4'-phosphotransferase, EC 2.7.1.33, 2.7.1.34
   Pantetheine + ATP -> ADP + H+ + Phosphopantetheine  (cytosol)
   Genes: CDC08951.1

5. ATP:pantetheine-4'-phosphate adenylyltransferase, EC 2.7.7.3
   Phosphopantetheine + ATP -> Dephospho-CoA + PPi  (cytosol)
   Genes: CDC12928.1

6. CoA:apo-[acyl-carrier-protein] pantetheinephosphotransferase, EC 2.7.8.-, 2.7.8.7
   CoA + apo-ACP -> Adenosine 3-5-bisphosphate + ACP  (cytosol)

Genes: CDC12928.1, CDC08951.1, CDC10516.1

Subsystem: Pantothenate and CoA biosynthesis